One subsystem of 1841868.3 (emmamglass/ProbioticsAndWomensHealth), a genome-scale metabolic model of Provencibacterium massiliense: 4 reactions and 6 genes.
The model file names no subsystems; reactions are grouped by the subsystem or pathway that their identifiers have in BiGG, VMH, KEGG or MetaCyc, so a group may be only a fragment of its pathway.
Gene identifiers with a prefix, such as ccel:CCDG5_1611, appear to be sequence matches in KEGG and can belong to other species.

reaction | equation | compartment | EC | gene rule | PMID
3,4-Dihydroxyphenylglycolaldehyde Reductase | 3,4-Dihydroxymandelaldehyde + NADH + H+ ⇌ 3,4-Dihydroxyphenylethyleneglycol + NAD | cytosol | 1.1.1.1 | ccel:CCDG5_1611 or acac:EYQ97_13520 or tpt:Tpet_0007 or bfr:BF1290 | -
5-Oxopent-3-ene-1,2,5-tricarboxylate carboxy-lyase | 5-Carboxy-2-oxohept-3-enedioate + H+ → 2-Hydroxyhepta-2,4-dienedioate + CO2 | cytosol | 4.1.1.68 | aad:TC41_0457 | -
rxn02885 | 2-Oxohept-3-enedioate ⇌ 2-Hydroxyhepta-2,4-dienedioate | cytosol | 5.3.2.M1, 5.3.3.- | aad:TC41_0457 | -
3-Fumarylpyruvate Fumarylhydrolase | 3-Fumarylpyruvate + H2O → Pyruvate + H+ + Fumarate | cytosol | 3.7.1.-, 3.7.1.20, 3.7.1.5 | aqt:FN924_17550 | -

Genes: ccel:CCDG5_1611, acac:EYQ97_13520, tpt:Tpet_0007, bfr:BF1290, aad:TC41_0457, aqt:FN924_17550

Subsystem: Tyrosine metabolism